Cardiolipin Biosynthesis CL(12:0/23:0/25:0/25:0) (SMP0618454)

Organism: Rattus norvegicus
Category: Metabolite Pathway / Metabolic
Propagated by homology from SMP0191635

Description:
Cardiolipin (CL) is an important component of the inner mitochondrial membrane where it constitutes about 20% of the total lipid composition. It is essential for the optimal function of numerous enzymes that are involved in mitochondrial energy metabolism (Wikipedia). Cardiolipin biosynthesis occurs mainly in the mitochondria, but there also exists an alternative synthesis route for CDP-diacylglycerol that takes place in the endoplasmic reticulum. This second route may supplement this pathway. All membrane-localized enzymes are coloured dark green in the image. First, dihydroxyacetone phosphate (or glycerone phosphate) from glycolysis is used by the cytosolic enzyme glycerol-3-phosphate dehydrogenase [NAD(+)] to synthesize sn-glycerol 3-phosphate. Second, the mitochondrial outer membrane enzyme glycerol-3-phosphate acyltransferase esterifies an acyl-group to the sn-1 position of sn-glycerol 3-phosphate to form 1-acyl-sn-glycerol 3-phosphate (lysophosphatidic acid or LPA). Third, the enzyme 1-acyl-sn-glycerol-3-phosphate acyltransferase converts LPA into phosphatidic acid (PA or 1,2-diacyl-sn-glycerol 3-phosphate) by esterifying an acyl-group to the sn-2 position of the glycerol backbone. PA is then transferred to the inner mitochondrial membrane to continue cardiolipin synthesis. Fourth, magnesium-dependent phosphatidate cytidylyltransferase catalyzes the conversion of PA into CDP-diacylglycerol. Fifth, CDP-diacylglycerol--glycerol-3-phosphate 3-phosphatidyltransferase synthesizes phosphatidylglycerophosphate (PGP). Sixth, phosphatidylglycerophosphatase and protein-tyrosine phosphatase dephosphorylates PGP to form phosphatidylglycerol (PG). Last, cardiolipin synthase catalyzes the synthesis of cardiolipin by transferring a phosphatidyl group from a second CDP-diacylglycerol to PG. It requires a divalent metal cation cofactor.

References:
PMID 15057822, PMID 22673903, PMID 15489334, PMID 15632090